One subsystem of faecalibacterium_taiwanense (brovolia/bacmodel), a genome-scale metabolic model of Faecalibacterium taiwanense: 11 reactions and 6 genes.

reaction | equation | compartment | EC | gene rule | PMID
ATP phosphohydrolase (protein-secreting) | H2O + ATP -> Phosphate + H+ + ADP | cytosol | 7.1.2.2 | scaffold1_size448814_166 or scaffold5_size311984_25 or scaffold2_size492260_426 or scaffold5_size311984_191 | -
Maltose-ABC transport | H2O [cytosol] + ATP [cytosol] + Maltose [extracellular space] -> Phosphate [cytosol] + H+ [cytosol] + Maltose [cytosol] + ADP [cytosol] | several | 3.6.3.18, 3.6.3.19, 3.A.1.1.- | scaffold2_size492260_426 or scaffold3_size318724_16 or scaffold5_size311984_191 | -
gamma-amylase (exo, acting on n=27 starch) | starch (n=27, 3xalpha1-6, 23xalpha1-4)-e0 + 26 H2O -> 27 D-Glucose | extracellular space | 3.2.1.3 | - | -
Pullulanase (exo, acting on n27-Starch with 3 alpha1-4 bonds) | starch (n=27, 3xalpha1-6, 23xalpha1-4)-e0 + 3 H2O -> 2 Amylotriose + Maltotridecaose-e0 + Maltooctaose-e0 | extracellular space | 3.2.1.41 | scaffold4_size319973_85 | -
ATP phosphohydrolase (disaccharide-importing) | H2O [cytosol] + ATP [cytosol] + Amylotriose [extracellular space] -> Phosphate [cytosol] + H+ [cytosol] + ADP [cytosol] + Amylotriose [cytosol] | several | 7.5.2.1 | scaffold2_size492260_426 or scaffold5_size311984_191 | -
gamma-amylase (exo, acting on Maltooctaose) | 7 H2O + Maltooctaose-e0 -> 8 D-Glucose | extracellular space | 3.2.1.3 | - | -
gamma-amylase (exo, acting on maltotridecaose) | 12 H2O + Maltotridecaose-e0 -> 13 D-Glucose | extracellular space | 3.2.1.3 | - | -
Pullulanase (exo, acting on n19-Starch with 3 alpha1-4 bonds) | 3 H2O + starch (n=19, 3xalpha1-6, 15xalpha1-4)-e0 -> 2 D-Glucose + Maltoundecaose-e0 + Maltohexaose-e0 | extracellular space | 3.2.1.41 | scaffold4_size319973_85 | -
gamma-amylase (exo, acting on Maltoundecaose) | 10 H2O + Maltoundecaose-e0 -> 11 D-Glucose | extracellular space | 3.2.1.3 | - | -
gamma-amylase (exo, acting on Maltohexaose) | 5 H2O + Maltohexaose-e0 -> 6 D-Glucose | extracellular space | 3.2.1.3 | - | -
gamma-amylase (exo, acting on n=19 starch) | 18 H2O + starch (n=19, 3xalpha1-6, 15xalpha1-4)-e0 -> 19 D-Glucose | extracellular space | 3.2.1.3 | - | -

Genes: scaffold1_size448814_166, scaffold5_size311984_25, scaffold2_size492260_426, scaffold5_size311984_191, scaffold3_size318724_16, scaffold4_size319973_85

Subsystem: EXC-STARCH-N27